Lipid Metabolism in an organism or community that the file does not name
Subsystem of P3_A12 (Mvgnu/glyclact), a genome-scale metabolic model of an organism or community that the file does not name. It holds 3 reactions and 1 gene.
The model file names no subsystems; reactions are grouped by the subsystem or pathway that their identifiers have in BiGG, VMH, KEGG or MetaCyc, so a group may be only a fragment of its pathway.

1. 3-Methyl-2-oxopentanoate:lipoamide oxidoreductase(decarboxylating and acceptor-2-methylpropanoylating), EC 1.2.4.4
   (S)-3-Methyl-2-oxopentanoate + H+ + Lipoamide → S-(2-Methylbutanoyl)-dihydrolipoamide + CO2  (cytosol)
   MetaNetX MNXR94911

2. S-2-methylbutanoyl-CoA enzyme N6-dihydrolipoyllysine
   S-(2-Methylbutanoyl)-dihydrolipoamide + CoA ⇌ 2-Methylbutanoyl-CoA + Dihydrolipoamide  (cytosol)

3. NAD diphosphatase, peroxisomal
   H2O + NAD+ ⇌ AMP + NMN + 2 H+  (cytosol)
   Genes: GMKJHAEL_00060